B. Blattela germanica iCG238 (Fxe/biomodels), a genome-scale metabolic model of an organism or community that the file does not name: subsystems with one or two reactions

1. alanine racemase, EC 5.1.1.1
   L-Alanine_C3H7NO2 <=> D-Alanine_C3H7NO2  (cytosol)
2. aspartate transaminase, EC 2.6.1.1
   2-Oxoglutarate + L-Aspartate_C4H6NO4 <=> L-Glutamate_C5H8NO4 + Oxaloacetate_C4H2O5  (cytosol)
   Genes: BLBBGE_355
Subsystem: Alanine and Aspartate Metabolism

1. L-alanine reversible transport via proton symport
   L-Alanine_C3H7NO2 [extraorganism] + H+_H [extraorganism] <=> L-Alanine_C3H7NO2 [cytosol] + H+_H [cytosol]
Subsystem: Putative Transporters

1. L-alanine transaminase, EC 2.6.1.2
   2-Oxoglutarate + L-Alanine_C3H7NO2 <=> L-Glutamate_C5H8NO4 + Pyruvate_C3H3O3  (cytosol)
   Genes: BLBBGE_455
2. glutamate dehydrogenase (NADP), EC 1.4.1.4
   L-Glutamate_C5H8NO4 + H2O_H2O + Nicotinamide adenine dinucleotide phosphate_C21H25N7O17P3 <=> 2-Oxoglutarate + H+_H + Nicotinamide adenine dinucleotide phosphate - reduced_C21H26N7O17P3 + Ammonium_H4N  (cytosol)
   Genes: BLBBGE_121
Subsystem: Glutamate metabolism

1. arginase, EC 3.5.3.1
   L-Arginine_C6H15N4O2 + H2O_H2O => Ornithine_C5H13N2O2 + Urea_CH4N2O  (cytosol)
   Genes: BLBBGE_059
Subsystem: Urea cycle/amino group metabolism

1. aminomethyltransferase, EC 2.1.2.10
   5-Formyltetrahydrofolate + H+_H <=> H2O_H2O + 5,10-Methenyltetrahydrofolate  (cytosol)
   Genes: BLBBGE_188
2. _5-formethyltetrahydrofolate cyclo-ligase, EC 6.3.3.2
   5-Formyltetrahydrofolate + ATP_C10H12N5O13P3 => ADP_C10H12N5O10P2 + 5,10-Methenyltetrahydrofolate + Phosphate_HO4P  (cytosol)
   Genes: BLBBGE_130
Subsystem: Cofactor Metabolism

1. glycerol kinase, EC 2.7.1.30
   ATP_C10H12N5O13P3 + Glycerol_C3H8O3 => ADP_C10H12N5O10P2 + Glycerol 3-phosphate_C3H7O6P + H+_H  (cytosol)
   Genes: BLBBGE_459
Subsystem: Alternate Carbon Metabolism

1. ketohexokinase, EC 2.7.1.3
   D-Fructose_C6H12O6 + ATP_C10H12N5O13P3 => D-Fructose 1-phosphate_C6H11O9P + ADP_C10H12N5O10P2 + H+_H  (cytosol)
   Genes: BLBBGE_008
2. triokinase, EC 2.7.1.28
   ATP_C10H12N5O13P3 + D-Glyceraldehyde_C3H6O3 => ADP_C10H12N5O10P2 + Glyceraldehyde 3-phosphate_C3H5O6P + H+_H  (cytosol)
   Genes: BLBBGE_459
Subsystem: Fructose and Mannose Metabolism

1. _5'-nucleotidase (dTMP), EC 3.1.3.5
   dTMP_C10H13N2O8P + H2O_H2O => Phosphate_HO4P + Thymidine_C10H14N2O5  (cytosol)
Subsystem: Nucleotide Sugar Metabolism

1. thiamine diphosphokinase, EC 2.7.6.2
   ATP_C10H12N5O13P3 + Thiamin_C12H17N4OS => AMP_C10H12N5O7P + H+_H + Thiamine diphosphate_C12H16N4O7P2S  (cytosol)
   Genes: BLBBGE_618
Subsystem: Thiamine Metabolism